AGORA2 Escherichia coli KTE67: genome-scale metabolic model of Escherichia coli KTE67 (version 2.01)
AGORA2 reconstructs the metabolism of human-associated microbes: drafts from KBase/ModelSEED refined with the DEMETER pipeline (Heinken et al. 2023, PMID 36658342).

The model has 3566 reactions, 3101 metabolites and 1445 genes. Metabolites by compartment: cytosol 1995, extracellular space 553, periplasm 553.

Subsystems (reactions, genes):
- Transport, periplasmatic: 1140, 0
- Exchange/demand reaction: 574, 113
- Glycerophospholipid metabolism: 203, 75
- Drug metabolism: 182, 4
- Fatty acid synthesis: 133, 17
- Nucleotide interconversion: 86, 78
- Arginine and proline metabolism: 45, 73
- Cell wall biosynthesis: 40, 39
- Reactions with no subsystem: 39, 18
- Glycolysis/gluconeogenesis: 38, 69
- Pyruvate metabolism: 34, 78
- Xenobiotics metabolism: 34, 41
- Valine, leucine, and isoleucine metabolism: 31, 39
- Pentose phosphate pathway: 31, 52
- Lipopolysaccharide biosynthesis: 31, 35
- Pentose and glucuronate interconversions: 30, 61
- Methionine and cysteine metabolism: 30, 45
- Folate metabolism: 29, 32
- Fructose and mannose metabolism: 29, 60
- Ubiquinone and other terpenoid-quinone biosynthesis: 28, 17
- Citric acid cycle: 26, 46
- Starch and sucrose metabolism: 26, 26
- Flavonoid, isoflavonoid, and polyphenol metabolism: 23, 21
- Glycine, serine, alanine, and threonine metabolism: 23, 44
- Pyrimidine synthesis: 23, 22
- Fatty acid oxidation: 22, 26
- Lysine metabolism: 21, 24
- Glyoxylate and dicarboxylate metabolism: 20, 39
- Vitamin B12 metabolism: 20, 13
- NAD metabolism: 20, 31
- Terpenoid backbone biosynthesis: 20, 17
- Phenylalanine metabolism: 20, 28
- Biotin metabolism: 19, 12
- Aminosugar metabolism: 19, 32
- Tryptophan metabolism: 18, 28
- Peptide metabolism: 18, 10
- Purine catabolism: 17, 29
- Pyrimidine catabolism: 16, 22
- Propanoate metabolism: 16, 32
- Miscellaneous: 16, 28
- Vitamin B2 metabolism: 16, 23
- Histidine metabolism: 16, 17
- Vitamin B6 metabolism: 15, 23
- Sulfur metabolism: 15, 24
- Thiamine metabolism: 15, 23
- Galactose metabolism: 15, 23
- CoA synthesis: 13, 11
- Purine synthesis: 13, 14
- Sphingolipid metabolism: 13, 8
- Glutathione metabolism: 12, 24
- Glutamate metabolism: 12, 20
- Alanine and aspartate metabolism: 12, 19
- Butanoate metabolism: 11, 13
- Inositol phosphate metabolism: 11, 10
- Tyrosine metabolism: 9, 22
- Heme synthesis: 9, 11
- Ascorbate and aldarate metabolism: 8, 16
- Beta-alanine metabolism: 8, 17
- Urea cycle: 8, 18
- N-glycan degradation: 7, 8
- Bile acid metabolism: 6, 2
- Nucleotide sugar metabolism: 6, 19
- Others: 6, 8
- Methane metabolism: 5, 6
- Plant polysaccharide degradation: 5, 4
- Cholesterol metabolism: 5, 5
- O-glycan degradation: 5, 3
- Unassigned: 5, 8
- Aminobenzoate degradation: 4, 6
- Nucleotide salvage pathway: 4, 6
- Phenylpropanoid biosynthesis: 4, 2
- Squalene and cholesterol synthesis: 4, 7
- Primary amine metabolism: 4, 6
- Geraniol degradation: 4, 9
- Nitrogen metabolism: 4, 4
- Vitamin A metabolism: 4, 14
- Zeatin biosynthesis: 3, 4
- Fluorobenzoate degradation: 3, 1
- Benzoate degradation: 3, 2
- Steroid metabolism: 3, 5
- Tetrahydrobiopterin metabolism: 3, 2
- Fatty acid biosynthesis: 3, 2
- Taurine and hypotaurine metabolism: 3, 7
- ROS detoxification: 3, 8
- Toluene degradation: 2, 3
- Atrazine degradation: 2, 2
- Oxidative phosphorylation: 2, 3
- Biosynthesis of siderophore group nonribosomal peptides: 2, 5
- Diterpenoid biosynthesis: 2, 1
- tRNA Charging: 2, 3
- Bile acid synthesis: 2, 12
- Histone phosphorylation: 2, 5
- Limonene and pinene degradation: 2, 3
- Naphthalene degradation: 2, 5
- CoA catabolism: 2, 3
- Isoquinoline alkaloid biosynthesis: 2, 3
- Selenoamino acid metabolism: 2, 6
- Carbon fixation pathways in prokaryotes: 1, 6
- Glycine, serine and threonine metabolism: 1, 1
- Ether lipid metabolism: 1, 1
- Transport, extracellular: 1, 0
- C5-branched dibasic acid metabolism: 1, 2
- Nicotine degradation: 1, 1
- Heparan sulfate degradation: 1, 1
- Glycosphingolipid metabolism: 1, 2
- Arachidonic acid metabolism: 1, 2
- D-Arginine and D-ornithine metabolism: 1, 2
- Cyanoamino acid metabolism: 1, 2
- Lipoate metabolism: 1, 2
- Carbon fixation in photosynthetic organisms: 1, 1